Sphingolipid metabolism in Escherichia coli M605
Subsystem of AGORA2 Escherichia coli M605, a genome-scale metabolic model of Escherichia coli M605, version 2.01. It holds 13 reactions and 7 genes.

reaction | equation | compartment | EC | gene rule | PMID
N-Acetyl-D-galactosaminyl-(N-acetylneuraminyl)-D-galactosyl-D-glucosylceramide Hydrolase | N-Acetyl-D-galactosaminyl-1,4-beta-N-acetylneuraminyl-2,3-alpha-D- galactosyl-1,4-beta-D-glucosylceramide + H2O <=> N-acetylneuraminate + GA2 | cytosol | - | WP_000871472.1 | -
(N-Acetylneuraminyl)-D-galactosyl-D-glucosylceramide hydrolase | beta-D-Galactosyl-1,4-beta-D-glucosylceramide + N-acetylneuraminate <=> alpha-N-acetylneuraminosyl-(2->3)-beta-D-galactosyl-(1->4)-beta-D-glucosylceramide(1-) + H2O | cytosol | - | WP_000871472.1 | -
beta-D-Galactosyl-1,4-beta-D-glucosylceramide galactohydrolase | beta-D-Galactosyl-1,4-beta-D-glucosylceramide + H2O <=> D-Galactose + D-glucosyl-N-acylsphingosine | cytosol | - | ECIG_RS23365 | -
beta-D-Galactosyl-1,4-beta-D-glucosylceramide galactohydrolase | beta-D-Galactosyl-1,4-beta-D-glucosylceramide + H2O <=> beta D-Galactose + D-glucosyl-N-acylsphingosine | cytosol | - | ECIG_RS23365 | -
Phosphatidate Phosphatase | ceramide 1-phosphate(2-) + H2O => N-acylsphingosine + phosphate | cytosol | 3.1.3.4 | WP_001385386.1 | -
Sphingomyelin Synthase (Homo Sapiens) | N-acylsphingosine + Phosphatidylcholine => diglyceride + sphingomyelin betaine | cytosol | - | WP_000461639.1 | -
Sphingomyelin Phosphodiesterase | H2O + sphingomyelin betaine => choline phosphate(1-) + N-acylsphingosine + H+ | cytosol | 3.1.4.12 | ECIG_RS01540 | -
S-Adenosyl-L-Methionine:Phosphodimethylethanolamine N-Methyltransferase | Phosphodimethylethanolamine + S-Adenosyl-L-methionine <=> S-Adenosyl-L-homocysteine + choline phosphate(1-) | cytosol | 2.1.1.103 | WP_000139090.1 | -
S-Adenosyl-L-Methionine:Methylethanolamine Phosphate N-Methyltransferase | N-methylethanolaminium phosphate(1-) + S-Adenosyl-L-methionine <=> Phosphodimethylethanolamine + S-Adenosyl-L-homocysteine + 2 H+ | cytosol | 2.1.1.103 | WP_000139090.1 | -
Phosphatidate Phosphatase | H2O + sphingosine 1-phosphate(1-) => phosphate + sphingosine(1+) | cytosol | 3.1.3.4 | WP_001385386.1 | -
Sialidase, Cytosol (Neu2) | N-acetylneuraminosyl-D-galactosyl-N-acetyl-D-galactosaminyl-(N-acetylneuraminosyl)-D-galactosyl-D-glucosylceramide dianion + H2O => N-acetylneuraminate + ganglioside GM1 | cytosol | - | WP_000871472.1 | -
Serine C-Palmitoyltransferase | H+ + Palmitoyl-CoA (n-C16:0CoA) + L-serine => (2S)-1-hydroxy-3-oxooctadecan-2-aminium + CO2 + CoA | cytosol | 2.3.1.50 | WP_000184856.1 | -
3-Sn-Phosphatidate Phosphohydrolase Sphingolipid Metabolism | H2O + (2S,3R)-2-azaniumyl-3-hydroxyoctadecyl phosphate => phosphate + sphinganine(1+) | cytosol | 3.1.3.4 | WP_001385386.1 | -

Genes: WP_000871472.1, ECIG_RS23365, WP_001385386.1, ECIG_RS01540, WP_000184856.1, WP_000461639.1, WP_000139090.1